Pyruvate metabolism in Phoenicibacter congonensis
Subsystem of 1944646.3 (emmamglass/ProbioticsAndWomensHealth), a genome-scale metabolic model of Phoenicibacter congonensis. It holds 5 reactions and 8 genes.
The model file names no subsystems; reactions are grouped by the subsystem or pathway that their identifiers have in BiGG, VMH, KEGG or MetaCyc, so a group may be only a fragment of its pathway.
Identifiers like aeq:AEQU_1523 are KEGG genes, often of other species, which seem to stand in for this genome's matching genes.

reaction | equation | compartment | EC | gene rule | PMID
Glyoxalase Ii | (R)-S-Lactoylglutathione + H2O <=> GSH + D-Lactate + H+ | cytosol | 3.1.2.6 | aeq:AEQU_1523 or adp:NCTC12871_01498 or saci:Sinac_6178 or phx:KGNDJEFE_00345 | -
(R)-S-Lactoylglutathione methylglyoxal-lyase (isomerizing) | (R)-S-Lactoylglutathione <=> 2-Oxopropanal + GSH | cytosol | 4.4.1.5 | gpa:GPA_25000 | -
Acylphosphatase | Acetylphosphate + H2O => Acetate + Phosphate + H+ | cytosol | 3.6.1.7 | kol:Kole_0583 | -
Oxaloacetate Carboxy-Lyase (Pyruvate-Forming) | Oxaloacetate + H+ => CO2 + Pyruvate | cytosol | 1.1.1.38, 1.1.1.40, 4.1.1.112 | aeq:AEQU_0607 | -
Ppdk | ATP + Phosphate + Pyruvate => PPi + AMP + Phosphoenolpyruvate + 2 H+ | cytosol | 2.7.9.1 | aeq:AEQU_1255 | -

Genes: aeq:AEQU_1523, adp:NCTC12871_01498, saci:Sinac_6178, phx:KGNDJEFE_00345, gpa:GPA_25000, kol:Kole_0583, aeq:AEQU_0607, aeq:AEQU_1255